# Metabolic pathways - Alteromonas sp. OM2203 (part 1 of 5)
KEGG pathway altz01100
Organism: Alteromonas sp. OM2203 (Prokaryotes > Bacteria > other Gammaproteobacteria > Alteromonas)
Projected from a reference pathway through KEGG orthologs, so not all of it need apply to this organism.
Only part of this genome's gene assignments is listed here.
Class: Pathway map

[Fatty acid biosynthesis, elongation (module M00083, complete in this genome)]
1) Acetyl-[acyl-carrier protein] + Malonyl-[acyl-carrier protein] <=> Acetoacetyl-[acp]. Acetyl-[acyl-carrier protein] + Malonyl-[acyl-carrier protein] <=> Acetoacetyl-[acp] + CO2 + Acyl-carrier protein (R04355, EC 2.3.1.179, 2.3.1.41). Catalysed by 3-oxoacyl-[acyl-carrier-protein] synthase I: fabB (ACM0P2_12530); 3-oxoacyl-[acyl-carrier-protein] synthase II: fabF (ACM0P2_08670).
2) Acetoacetyl-[acp] <=> (3R)-3-Hydroxybutanoyl-[acyl-carrier protein]. Reaction R04533.
3) (3R)-3-Hydroxybutanoyl-[acyl-carrier protein] <=> But-2-enoyl-[acyl-carrier protein]. (3R)-3-Hydroxybutanoyl-[acyl-carrier protein] <=> But-2-enoyl-[acyl-carrier protein] + H2O (R04428, EC 4.2.1.59). Catalysed by 3-hydroxyacyl-[acyl-carrier protein] dehydratase / trans-2-decenoyl-[acyl-carrier protein] isomerase: fabA (ACM0P2_10530).
4) But-2-enoyl-[acyl-carrier protein] <=> Butyryl-[acp]. Butyryl-[acp] + NAD+ <=> But-2-enoyl-[acyl-carrier protein] + NADH + H+ (R04429, EC 1.3.1.9). Catalysed by enoyl-[acyl-carrier protein] reductase / trans-2-enoyl-CoA reductase (NAD+): fabV (ACM0P2_16825).
5) Butyryl-[acp] + Malonyl-[acyl-carrier protein] <=> 3-Oxohexanoyl-[acp]. Butyryl-[acp] + Malonyl-[acyl-carrier protein] <=> 3-Oxohexanoyl-[acp] + CO2 + Acyl-carrier protein (R04952, EC 2.3.1.179, 2.3.1.41). Catalysed by 3-oxoacyl-[acyl-carrier-protein] synthase I: fabB; 3-oxoacyl-[acyl-carrier-protein] synthase II: fabF.
6) 3-Oxohexanoyl-[acp] <=> (3R)-3-Hydroxyhexanoyl-[acyl-carrier protein]. Reaction R04953.
7) (3R)-3-Hydroxyhexanoyl-[acyl-carrier protein] <=> trans-Hex-2-enoyl-[acp]. (3R)-3-Hydroxyhexanoyl-[acyl-carrier protein] <=> trans-Hex-2-enoyl-[acp] + H2O (R04954, EC 4.2.1.59). Catalysed by 3-hydroxyacyl-[acyl-carrier protein] dehydratase / trans-2-decenoyl-[acyl-carrier protein] isomerase: fabA.
8) trans-Hex-2-enoyl-[acp] <=> Hexanoyl-[acp]. Hexanoyl-[acp] + NAD+ <=> trans-Hex-2-enoyl-[acp] + NADH + H+ (R04955, EC 1.3.1.9). Catalysed by enoyl-[acyl-carrier protein] reductase / trans-2-enoyl-CoA reductase (NAD+): fabV.
9) Hexanoyl-[acp] + Malonyl-[acyl-carrier protein] <=> 3-Oxooctanoyl-[acp]. Hexanoyl-[acp] + Malonyl-[acyl-carrier protein] <=> 3-Oxooctanoyl-[acp] + CO2 + Acyl-carrier protein (R04957, EC 2.3.1.179, 2.3.1.41). Catalysed by 3-oxoacyl-[acyl-carrier-protein] synthase I: fabB; 3-oxoacyl-[acyl-carrier-protein] synthase II: fabF.
10) 3-Oxooctanoyl-[acp] <=> (3R)-3-Hydroxyoctanoyl-[acyl-carrier protein]. Reaction R04536.
11) (3R)-3-Hydroxyoctanoyl-[acyl-carrier protein] <=> trans-Oct-2-enoyl-[acp]. (3R)-3-Hydroxyoctanoyl-[acyl-carrier protein] <=> trans-Oct-2-enoyl-[acp] + H2O (R04537, EC 4.2.1.59). Catalysed by 3-hydroxyacyl-[acyl-carrier protein] dehydratase / trans-2-decenoyl-[acyl-carrier protein] isomerase: fabA.
12) trans-Oct-2-enoyl-[acp] <=> Octanoyl-[acp]. Octanoyl-[acp] + NAD+ <=> trans-Oct-2-enoyl-[acp] + NADH + H+ (R04958, EC 1.3.1.9). Catalysed by enoyl-[acyl-carrier protein] reductase / trans-2-enoyl-CoA reductase (NAD+): fabV.
13) Octanoyl-[acp] + Malonyl-[acyl-carrier protein] <=> 3-Oxodecanoyl-[acp]. Octanoyl-[acp] + Malonyl-[acyl-carrier protein] <=> 3-Oxodecanoyl-[acp] + CO2 + Acyl-carrier protein (R04960, EC 2.3.1.179, 2.3.1.41). Catalysed by 3-oxoacyl-[acyl-carrier-protein] synthase I: fabB; 3-oxoacyl-[acyl-carrier-protein] synthase II: fabF.
14) 3-Oxodecanoyl-[acp] <=> (3R)-3-Hydroxydecanoyl-[acyl-carrier protein]. Reaction R04534.
15) (3R)-3-Hydroxydecanoyl-[acyl-carrier protein] <=> trans-Dec-2-enoyl-[acp]. (3R)-3-Hydroxydecanoyl-[acyl-carrier protein] <=> trans-Dec-2-enoyl-[acp] + H2O (R04535, EC 4.2.1.59). Catalysed by 3-hydroxyacyl-[acyl-carrier protein] dehydratase / trans-2-decenoyl-[acyl-carrier protein] isomerase: fabA.
16) trans-Dec-2-enoyl-[acp] <=> Decanoyl-[acp]. Decanoyl-[acp] + NAD+ <=> trans-Dec-2-enoyl-[acp] + NADH + H+ (R04961, EC 1.3.1.9). Catalysed by enoyl-[acyl-carrier protein] reductase / trans-2-enoyl-CoA reductase (NAD+): fabV.
17) Decanoyl-[acp] + Malonyl-[acyl-carrier protein] <=> 3-Oxododecanoyl-[acp]. Decanoyl-[acp] + Malonyl-[acyl-carrier protein] <=> 3-Oxododecanoyl-[acp] + CO2 + Acyl-carrier protein (R04963, EC 2.3.1.179, 2.3.1.41). Catalysed by 3-oxoacyl-[acyl-carrier-protein] synthase I: fabB; 3-oxoacyl-[acyl-carrier-protein] synthase II: fabF.
18) 3-Oxododecanoyl-[acp] <=> (3R)-3-Hydroxydodecanoyl-[acyl-carrier protein]. Reaction R04964.
19) (3R)-3-Hydroxydodecanoyl-[acyl-carrier protein] <=> trans-Dodec-2-enoyl-[acp]. (3R)-3-Hydroxydodecanoyl-[acyl-carrier protein] <=> trans-Dodec-2-enoyl-[acp] + H2O (R04965, EC 4.2.1.59). Catalysed by 3-hydroxyacyl-[acyl-carrier protein] dehydratase / trans-2-decenoyl-[acyl-carrier protein] isomerase: fabA.
20) trans-Dodec-2-enoyl-[acp] <=> Dodecanoyl-[acyl-carrier protein]. Dodecanoyl-[acyl-carrier protein] + NAD+ <=> trans-Dodec-2-enoyl-[acp] + NADH + H+ (R04724, EC 1.3.1.9). Catalysed by enoyl-[acyl-carrier protein] reductase / trans-2-enoyl-CoA reductase (NAD+): fabV.
21) Dodecanoyl-[acyl-carrier protein] + Malonyl-[acyl-carrier protein] <=> 3-Oxotetradecanoyl-[acp]. Dodecanoyl-[acyl-carrier protein] + Malonyl-[acyl-carrier protein] <=> 3-Oxotetradecanoyl-[acp] + CO2 + Acyl-carrier protein (R04726, EC 2.3.1.179, 2.3.1.41). Catalysed by 3-oxoacyl-[acyl-carrier-protein] synthase I: fabB; 3-oxoacyl-[acyl-carrier-protein] synthase II: fabF.
22) 3-Oxotetradecanoyl-[acp] <=> (3R)-3-Hydroxytetradecanoyl-[acyl-carrier protein]. Reaction R04566.
23) (3R)-3-Hydroxytetradecanoyl-[acyl-carrier protein] <=> trans-Tetradec-2-enoyl-[acp]. (3R)-3-Hydroxytetradecanoyl-[acyl-carrier protein] <=> trans-Tetradec-2-enoyl-[acp] + H2O (R04568, EC 4.2.1.59). Catalysed by 3-hydroxyacyl-[acyl-carrier protein] dehydratase / trans-2-decenoyl-[acyl-carrier protein] isomerase: fabA.
24) trans-Tetradec-2-enoyl-[acp] <=> Tetradecanoyl-[acp]. Tetradecanoyl-[acp] + NAD+ <=> trans-Tetradec-2-enoyl-[acp] + NADH + H+ (R04966, EC 1.3.1.9). Catalysed by enoyl-[acyl-carrier protein] reductase / trans-2-enoyl-CoA reductase (NAD+): fabV.
25) Tetradecanoyl-[acp] + Malonyl-[acyl-carrier protein] <=> 3-Oxohexadecanoyl-[acp]. Tetradecanoyl-[acp] + Malonyl-[acyl-carrier protein] <=> 3-Oxohexadecanoyl-[acp] + CO2 + Acyl-carrier protein (R04968, EC 2.3.1.179, 2.3.1.41). Catalysed by 3-oxoacyl-[acyl-carrier-protein] synthase I: fabB; 3-oxoacyl-[acyl-carrier-protein] synthase II: fabF.
26) 3-Oxohexadecanoyl-[acp] <=> (3R)-3-Hydroxypalmitoyl-[acyl-carrier protein]. Reaction R04543.
27) (3R)-3-Hydroxypalmitoyl-[acyl-carrier protein] <=> trans-Hexadec-2-enoyl-[acp]. (3R)-3-Hydroxypalmitoyl-[acyl-carrier protein] <=> trans-Hexadec-2-enoyl-[acp] + H2O (R04544, EC 4.2.1.59). Catalysed by 3-hydroxyacyl-[acyl-carrier protein] dehydratase / trans-2-decenoyl-[acyl-carrier protein] isomerase: fabA.
28) trans-Hexadec-2-enoyl-[acp] <=> Hexadecanoyl-[acp]. Hexadecanoyl-[acp] + NAD+ <=> trans-Hexadec-2-enoyl-[acp] + NADH + H+ (R04969, EC 1.3.1.9). Catalysed by enoyl-[acyl-carrier protein] reductase / trans-2-enoyl-CoA reductase (NAD+): fabV.

[Valine/isoleucine biosynthesis, pyruvate => valine / 2-oxobutanoate => isoleucine (module M00019, complete in this genome)]
1) Pyruvate <=> (S)-2-Acetolactate. (S)-2-Acetolactate + CO2 <=> 2 Pyruvate (R00226, EC 2.2.1.6). Catalysed by acetolactate synthase I/III small subunit: ilvN (ACM0P2_02150).
2) (S)-2-Acetolactate <=> 3-Hydroxy-3-methyl-2-oxobutanoic acid (R05071, EC 1.1.1.86). Catalysed by ketol-acid reductoisomerase: ilvC (ACM0P2_19595).
3) 3-Hydroxy-3-methyl-2-oxobutanoic acid => (R)-2,3-Dihydroxy-3-methylbutanoate. (R)-2,3-Dihydroxy-3-methylbutanoate + NADP+ <=> 3-Hydroxy-3-methyl-2-oxobutanoic acid + NADPH + H+ (R04440, EC 1.1.1.86). Catalysed by ketol-acid reductoisomerase: ilvC.
  Alternative to steps 2-3: (S)-2-Acetolactate => (R)-2,3-Dihydroxy-3-methylbutanoate. (R)-2,3-Dihydroxy-3-methylbutanoate + NADP+ <=> (S)-2-Acetolactate + NADPH + H+ (R04439, EC 1.1.1.86). Catalysed by ketol-acid reductoisomerase: ilvC.
4) (R)-2,3-Dihydroxy-3-methylbutanoate <=> 3-Methyl-2-oxobutanoic acid. (R)-2,3-Dihydroxy-3-methylbutanoate <=> 3-Methyl-2-oxobutanoic acid + H2O (R04441, EC 4.2.1.9). Catalysed by dihydroxy-acid dehydratase: ilvD (ACM0P2_19575).
5) 3-Methyl-2-oxobutanoic acid <=> L-Valine. L-Valine + 2-Oxoglutarate <=> 3-Methyl-2-oxobutanoic acid + L-Glutamate (R01214, EC 2.6.1.42). Catalysed by branched-chain amino acid aminotransferase: ACM0P2_01600.
6) New starting compound: 2-Oxobutanoate <=> (S)-2-Aceto-2-hydroxybutanoate. Pyruvate + 2-Oxobutanoate <=> (S)-2-Aceto-2-hydroxybutanoate + CO2 (R08648, EC 2.2.1.6). Catalysed by acetolactate synthase I/III small subunit: ilvN.
7) (S)-2-Aceto-2-hydroxybutanoate <=> (R)-3-Hydroxy-3-methyl-2-oxopentanoate (R05069, EC 1.1.1.86). Catalysed by ketol-acid reductoisomerase: ilvC.
8) (R)-3-Hydroxy-3-methyl-2-oxopentanoate => (R)-2,3-Dihydroxy-3-methylpentanoate. (R)-2,3-Dihydroxy-3-methylpentanoate + NADP+ <=> (R)-3-Hydroxy-3-methyl-2-oxopentanoate + NADPH + H+ (R05068, EC 1.1.1.86). Catalysed by ketol-acid reductoisomerase: ilvC.
9) (R)-2,3-Dihydroxy-3-methylpentanoate <=> (S)-3-Methyl-2-oxopentanoic acid. (R)-2,3-Dihydroxy-3-methylpentanoate <=> (S)-3-Methyl-2-oxopentanoic acid + H2O (R05070, EC 4.2.1.9). Catalysed by dihydroxy-acid dehydratase: ilvD.
10) (S)-3-Methyl-2-oxopentanoic acid <=> L-Isoleucine. L-Isoleucine + 2-Oxoglutarate <=> (S)-3-Methyl-2-oxopentanoic acid + L-Glutamate (R02199, EC 2.6.1.42). Catalysed by branched-chain amino acid aminotransferase: ACM0P2_01600.

[De novo purine biosynthesis, PRPP + glutamine => IMP (module M00048, complete in this genome)]
1) 5-Phospho-alpha-D-ribose 1-diphosphate + L-Glutamine <=> 5-Phosphoribosylamine. 5-Phosphoribosylamine + Diphosphate + L-Glutamate <=> L-Glutamine + 5-Phospho-alpha-D-ribose 1-diphosphate + H2O (R01072, EC 2.4.2.14). Catalysed by amidophosphoribosyltransferase: purF (ACM0P2_12440).
2) 5-Phosphoribosylamine <=> 5'-Phosphoribosylglycinamide. ATP + 5-Phosphoribosylamine + Glycine <=> ADP + Orthophosphate + 5'-Phosphoribosylglycinamide (R04144, EC 6.3.4.13). Catalysed by phosphoribosylamine---glycine ligase: purD (ACM0P2_19200).
3) 5'-Phosphoribosylglycinamide <=> 5'-Phosphoribosyl-N-formylglycinamide. 10-Formyltetrahydrofolate + 5'-Phosphoribosylglycinamide <=> Tetrahydrofolate + 5'-Phosphoribosyl-N-formylglycinamide (R04325, EC 2.1.2.2). Catalysed by phosphoribosylglycinamide formyltransferase 1: purN (ACM0P2_11055).
4) 5'-Phosphoribosyl-N-formylglycinamide <=> 2-(Formamido)-N1-(5'-phosphoribosyl)acetamidine. ATP + 5'-Phosphoribosyl-N-formylglycinamide + L-Glutamine + H2O <=> ADP + Orthophosphate + 2-(Formamido)-N1-(5'-phosphoribosyl)acetamidine + L-Glutamate (R04463, EC 6.3.5.3). Catalysed by phosphoribosylformylglycinamidine synthase: purL (ACM0P2_04915).
5) 2-(Formamido)-N1-(5'-phosphoribosyl)acetamidine <=> Aminoimidazole ribotide. ATP + 2-(Formamido)-N1-(5'-phosphoribosyl)acetamidine <=> ADP + Orthophosphate + Aminoimidazole ribotide (R04208, EC 6.3.3.1). Catalysed by phosphoribosylformylglycinamidine cyclo-ligase: purM (ACM0P2_11050).
6) Aminoimidazole ribotide <=> 5-Carboxyamino-1-(5-phospho-D-ribosyl)imidazole. Reaction R07404.
7) 5-Carboxyamino-1-(5-phospho-D-ribosyl)imidazole <=> 1-(5-Phospho-D-ribosyl)-5-amino-4-imidazolecarboxylate. Reaction R07405.
8) 1-(5-Phospho-D-ribosyl)-5-amino-4-imidazolecarboxylate <=> 1-(5'-Phosphoribosyl)-5-amino-4-(N-succinocarboxamide)-imidazole. ATP + 1-(5-Phospho-D-ribosyl)-5-amino-4-imidazolecarboxylate + L-Aspartate <=> ADP + Orthophosphate + 1-(5'-Phosphoribosyl)-5-amino-4-(N-succinocarboxamide)-imidazole (R04591, EC 6.3.2.6). Catalysed by phosphoribosylaminoimidazole-succinocarboxamide synthase: purC (ACM0P2_10980).
9) 1-(5'-Phosphoribosyl)-5-amino-4-(N-succinocarboxamide)-imidazole <=> 1-(5'-Phosphoribosyl)-5-amino-4-imidazolecarboxamide. 1-(5'-Phosphoribosyl)-5-amino-4-(N-succinocarboxamide)-imidazole <=> Fumarate + 1-(5'-Phosphoribosyl)-5-amino-4-imidazolecarboxamide (R04559, EC 4.3.2.2). Catalysed by adenylosuccinate lyase: purB (ACM0P2_09190).
10) 1-(5'-Phosphoribosyl)-5-amino-4-imidazolecarboxamide <=> 1-(5'-Phosphoribosyl)-5-formamido-4-imidazolecarboxamide. 10-Formyltetrahydrofolate + 1-(5'-Phosphoribosyl)-5-amino-4-imidazolecarboxamide <=> Tetrahydrofolate + 1-(5'-Phosphoribosyl)-5-formamido-4-imidazolecarboxamide (R04560, EC 2.1.2.3). Catalysed by phosphoribosylaminoimidazolecarboxamide formyltransferase / IMP cyclohydrolase: purH (ACM0P2_19190).
11) 1-(5'-Phosphoribosyl)-5-formamido-4-imidazolecarboxamide <=> IMP. IMP + H2O <=> 1-(5'-Phosphoribosyl)-5-formamido-4-imidazolecarboxamide (R01127, EC 3.5.4.10). Catalysed by phosphoribosylaminoimidazolecarboxamide formyltransferase / IMP cyclohydrolase: purH.

[Lysine biosynthesis, succinyl-DAP pathway, aspartate => lysine (module M00016, complete in this genome)]
1) L-Aspartate <=> 4-Phospho-L-aspartate. ATP + L-Aspartate <=> ADP + 4-Phospho-L-aspartate (R00480, EC 2.7.2.4). Catalysed by aspartate kinase: lysC (ACM0P2_03330); bifunctional aspartokinase / homoserine dehydrogenase 1: thrA (ACM0P2_15150).
2) 4-Phospho-L-aspartate <=> L-Aspartate 4-semialdehyde. Reaction R02291.
3) L-Aspartate 4-semialdehyde <=> (2S,4S)-4-Hydroxy-2,3,4,5-tetrahydrodipicolinate. L-Aspartate 4-semialdehyde + Pyruvate <=> (2S,4S)-4-Hydroxy-2,3,4,5-tetrahydrodipicolinate + H2O (R10147, EC 4.3.3.7). Catalysed by 4-hydroxy-tetrahydrodipicolinate synthase: dapA (ACM0P2_10990).
4) (2S,4S)-4-Hydroxy-2,3,4,5-tetrahydrodipicolinate <=> 2,3,4,5-Tetrahydrodipicolinate. 2,3,4,5-Tetrahydrodipicolinate + NAD+ + H2O <=> (2S,4S)-4-Hydroxy-2,3,4,5-tetrahydrodipicolinate + NADH + H+ (R04198, EC 1.17.1.8). Catalysed by 4-hydroxy-tetrahydrodipicolinate reductase: dapB (ACM0P2_07365). Alternatively: 2,3,4,5-Tetrahydrodipicolinate + NADP+ + H2O <=> (2S,4S)-4-Hydroxy-2,3,4,5-tetrahydrodipicolinate + NADPH + H+ (R04199, EC 1.17.1.8). Catalysed by 4-hydroxy-tetrahydrodipicolinate reductase: dapB.
5) 2,3,4,5-Tetrahydrodipicolinate <=> N-Succinyl-2-L-amino-6-oxoheptanedioate. Succinyl-CoA + 2,3,4,5-Tetrahydrodipicolinate + H2O <=> CoA + N-Succinyl-2-L-amino-6-oxoheptanedioate (R04365, EC 2.3.1.117). Catalysed by 2,3,4,5-tetrahydropyridine-2,6-dicarboxylate N-succinyltransferase: dapD (ACM0P2_04785).
6) N-Succinyl-2-L-amino-6-oxoheptanedioate <=> N-Succinyl-LL-2,6-diaminoheptanedioate. N-Succinyl-LL-2,6-diaminoheptanedioate + 2-Oxoglutarate <=> N-Succinyl-2-L-amino-6-oxoheptanedioate + L-Glutamate (R04475, EC 2.6.1.17). Catalysed by acetylornithine/N-succinyldiaminopimelate aminotransferase: ACM0P2_01870.
7) N-Succinyl-LL-2,6-diaminoheptanedioate <=> LL-2,6-Diaminoheptanedioate. N-Succinyl-LL-2,6-diaminoheptanedioate + H2O <=> Succinate + LL-2,6-Diaminoheptanedioate (R02734, EC 3.5.1.18). Catalysed by succinyl-diaminopimelate desuccinylase: dapE (ACM0P2_07780), dapE (ACM0P2_13455).
8) LL-2,6-Diaminoheptanedioate <=> meso-2,6-Diaminoheptanedioate (R02735, EC 5.1.1.7). Catalysed by diaminopimelate epimerase: dapF (ACM0P2_00990).
9) meso-2,6-Diaminoheptanedioate <=> L-Lysine. meso-2,6-Diaminoheptanedioate <=> L-Lysine + CO2 (R00451, EC 4.1.1.20). Catalysed by diaminopimelate decarboxylase: lysA (ACM0P2_00995).

[Histidine biosynthesis, PRPP => histidine (module M00026, complete in this genome)]
1) 5-Phospho-alpha-D-ribose 1-diphosphate <=> 1-(5-Phospho-D-ribosyl)-ATP. 1-(5-Phospho-D-ribosyl)-ATP + Diphosphate <=> ATP + 5-Phospho-alpha-D-ribose 1-diphosphate (R01071, EC 2.4.2.17). Catalysed by ATP phosphoribosyltransferase: hisG (ACM0P2_12870).
2) 1-(5-Phospho-D-ribosyl)-ATP <=> Phosphoribosyl-AMP. 1-(5-Phospho-D-ribosyl)-ATP + H2O <=> Phosphoribosyl-AMP + Diphosphate (R04035, EC 3.6.1.31). Catalysed by phosphoribosyl-AMP cyclohydrolase / phosphoribosyl-ATP pyrophosphohydrolase: hisIE (ACM0P2_12905).
3) Phosphoribosyl-AMP <=> 5-(5-Phospho-D-ribosylaminoformimino)-1-(5-phosphoribosyl)-imidazole-4-carboxamide. Phosphoribosyl-AMP + H2O <=> 5-(5-Phospho-D-ribosylaminoformimino)-1-(5-phosphoribosyl)-imidazole-4-carboxamide (R04037, EC 3.5.4.19). Catalysed by phosphoribosyl-AMP cyclohydrolase / phosphoribosyl-ATP pyrophosphohydrolase: hisIE.
4) 5-(5-Phospho-D-ribosylaminoformimino)-1-(5-phosphoribosyl)-imidazole-4-carboxamide <=> N-(5'-Phospho-D-1'-ribulosylformimino)-5-amino-1-(5''-phospho-D-ribosyl)-4-imidazolecarboxamide. Reaction R04640.
5) N-(5'-Phospho-D-1'-ribulosylformimino)-5-amino-1-(5''-phospho-D-ribosyl)-4-imidazolecarboxamide <=> D-erythro-1-(Imidazol-4-yl)glycerol 3-phosphate. N-(5'-Phospho-D-1'-ribulosylformimino)-5-amino-1-(5''-phospho-D-ribosyl)-4-imidazolecarboxamide + L-Glutamine <=> D-erythro-1-(Imidazol-4-yl)glycerol 3-phosphate + 1-(5'-Phosphoribosyl)-5-amino-4-imidazolecarboxamide + L-Glutamate (R04558, EC 4.3.2.10). Catalysed by imidazole glycerol-phosphate synthase subunit HisF: hisF (ACM0P2_12900); imidazole glycerol-phosphate synthase subunit HisH: hisH (ACM0P2_12890).
6) D-erythro-1-(Imidazol-4-yl)glycerol 3-phosphate <=> 3-(Imidazol-4-yl)-2-oxopropyl phosphate. D-erythro-1-(Imidazol-4-yl)glycerol 3-phosphate <=> 3-(Imidazol-4-yl)-2-oxopropyl phosphate + H2O (R03457, EC 4.2.1.19). Catalysed by imidazoleglycerol-phosphate dehydratase / histidinol-phosphatase: hisB (ACM0P2_12885).
7) 3-(Imidazol-4-yl)-2-oxopropyl phosphate <=> L-Histidinol phosphate. Reaction R03243.
8) L-Histidinol phosphate <=> L-Histidinol. L-Histidinol phosphate + H2O <=> L-Histidinol + Orthophosphate (R03013, EC 3.1.3.15). Catalysed by imidazoleglycerol-phosphate dehydratase / histidinol-phosphatase: hisB.
9) L-Histidinol <=> L-Histidinal. L-Histidinol + NAD+ <=> L-Histidinal + NADH + H+ (R03012, EC 1.1.1.23). Catalysed by histidinol dehydrogenase: hisD (ACM0P2_12875).
10) L-Histidinal <=> L-Histidine. L-Histidinal + H2O + NAD+ <=> L-Histidine + NADH + H+ (R01163, EC 1.1.1.23). Catalysed by histidinol dehydrogenase: hisD.

[Heme biosynthesis, plants and bacteria, glutamate => heme (module M00121, complete in this genome)]
1) L-Glutamate <=> L-Glutamyl-tRNA(Glu). tRNA(Glu) + L-Glutamate + ATP <=> L-Glutamyl-tRNA(Glu) + Diphosphate + AMP (R05578, EC 6.1.1.17). Catalysed by glutamyl-tRNA synthetase: gltX (ACM0P2_07065).
2) L-Glutamyl-tRNA(Glu) <=> (S)-4-Amino-5-oxopentanoate. L-Glutamyl-tRNA(Glu) + NADPH + H+ <=> (S)-4-Amino-5-oxopentanoate + tRNA(Glu) + NADP+ (R04109, EC 1.2.1.70). Catalysed by glutamyl-tRNA reductase: hemA (ACM0P2_07635).
3) (S)-4-Amino-5-oxopentanoate <=> 5-Aminolevulinate. Reaction R02272.
4) 5-Aminolevulinate <=> Porphobilinogen. 2 5-Aminolevulinate <=> Porphobilinogen + 2 H2O (R00036, EC 4.2.1.24). Catalysed by porphobilinogen synthase: hemB (ACM0P2_02190).
5) Porphobilinogen <=> Hydroxymethylbilane. 4 Porphobilinogen + H2O <=> Hydroxymethylbilane + 4 Ammonia (R00084, EC 2.5.1.61). Catalysed by hydroxymethylbilane synthase: hemC (ACM0P2_00745).
6) Hydroxymethylbilane <=> Uroporphyrinogen III. Reaction R03165.
7) Uroporphyrinogen III <=> Coproporphyrinogen III. Uroporphyrinogen III <=> Coproporphyrinogen III + 4 CO2 (R03197, EC 4.1.1.37). Catalysed by uroporphyrinogen decarboxylase: hemE (ACM0P2_18360).
8) Coproporphyrinogen III <=> Protoporphyrinogen IX. Coproporphyrinogen III + Oxygen <=> Protoporphyrinogen IX + 2 CO2 + 2 H2O (R03220, EC 1.3.3.3). Catalysed by coproporphyrinogen III oxidase: hemF (ACM0P2_00140). Alternatively: Coproporphyrinogen III + 2 S-Adenosyl-L-methionine <=> Protoporphyrinogen IX + 2 CO2 + 2 L-Methionine + 2 5'-Deoxyadenosine (R06895, EC 1.3.98.3). Catalysed by oxygen-independent coproporphyrinogen III oxidase: hemN (ACM0P2_11695).
9) Protoporphyrinogen IX <=> Protoporphyrin. Reaction R03222 or R09489 or R12605.
10) Protoporphyrin <=> Heme. Protoporphyrin + Fe2+ <=> Heme + 2 H+ (R00310, EC 4.98.1.1). Catalysed by protoporphyrin/coproporphyrin ferrochelatase: hemH (ACM0P2_18295).

[Glycolysis (Embden-Meyerhof pathway), glucose => pyruvate (module M00001, complete in this genome)]
1) alpha-D-Glucose <=> alpha-D-Glucose 6-phosphate. ATP + alpha-D-Glucose <=> ADP + alpha-D-Glucose 6-phosphate (R01786, EC 2.7.1.2). Catalysed by glucokinase: ACM0P2_12085.
2) alpha-D-Glucose 6-phosphate <=> D-Fructose 6-phosphate (R13199, EC 5.3.1.9). Catalysed by glucose-6-phosphate isomerase: pgi (ACM0P2_15125).
3) D-Fructose 6-phosphate <=> D-Fructose 1,6-bisphosphate. ATP + D-Fructose 6-phosphate <=> ADP + D-Fructose 1,6-bisphosphate (R00756, EC 2.7.1.11). Catalysed by 6-phosphofructokinase 1: ACM0P2_10280.
4) D-Fructose 1,6-bisphosphate <=> Glycerone phosphate + D-Glyceraldehyde 3-phosphate. Reaction R01068.
5) Glycerone phosphate <=> D-Glyceraldehyde 3-phosphate. D-Glyceraldehyde 3-phosphate <=> Glycerone phosphate (R01015, EC 5.3.1.1). Catalysed by triosephosphate isomerase (TIM): tpiA (ACM0P2_09405).
6) D-Glyceraldehyde 3-phosphate <=> 3-Phospho-D-glyceroyl phosphate. Reaction R01061 or R01063.
7) 3-Phospho-D-glyceroyl phosphate <=> 3-Phospho-D-glycerate. Reaction R01512.
8) 3-Phospho-D-glycerate <=> 2-Phospho-D-glycerate. 2-Phospho-D-glycerate <=> 3-Phospho-D-glycerate (R01518, EC 5.4.2.11). Catalysed by 2,3-bisphosphoglycerate-dependent phosphoglycerate mutase: gpmA (ACM0P2_01605).
9) 2-Phospho-D-glycerate <=> Phosphoenolpyruvate. 2-Phospho-D-glycerate <=> Phosphoenolpyruvate + H2O (R00658, EC 4.2.1.11). Catalysed by enolase 1/2/3: eno (ACM0P2_04550).
10) Phosphoenolpyruvate <=> Pyruvate. ATP + Pyruvate <=> ADP + Phosphoenolpyruvate (R00200, EC 2.7.1.40). Catalysed by pyruvate kinase: pyk (ACM0P2_12110).

[Methylcitrate cycle (module M00982, complete in this genome)]
1) Oxaloacetate + Propanoyl-CoA <=> 2-Methylcitrate. 2-Methylcitrate + CoA <=> Propanoyl-CoA + Oxaloacetate + H2O (R00931, EC 2.3.3.5). Catalysed by 2-methylcitrate synthase: prpC (ACM0P2_15355).
2) 2-Methylcitrate <=> 2-Methyl-trans-aconitate. 2-Methylcitrate <=> 2-Methyl-trans-aconitate + H2O (R11263, EC 4.2.1.117). Catalysed by 2-methylcitrate dehydratase (2-methyl-trans-aconitate forming): acnD (ACM0P2_15360).
3) 2-Methyl-trans-aconitate <=> (Z)-But-2-ene-1,2,3-tricarboxylate (R11264, EC 5.3.3.-). Catalysed by 2-methylaconitate isomerase: prpF (ACM0P2_15365).
4) (Z)-But-2-ene-1,2,3-tricarboxylate <=> (2S,3R)-3-Hydroxybutane-1,2,3-tricarboxylate. (2S,3R)-3-Hydroxybutane-1,2,3-tricarboxylate <=> (Z)-But-2-ene-1,2,3-tricarboxylate + H2O (R04425, EC 4.2.1.99). Catalysed by aconitate hydratase A / 2-methylisocitrate dehydratase: acnA (ACM0P2_01615).
5) (2S,3R)-3-Hydroxybutane-1,2,3-tricarboxylate <=> Succinate. (2S,3R)-3-Hydroxybutane-1,2,3-tricarboxylate <=> Pyruvate + Succinate (R00409, EC 4.1.3.30). Catalysed by methylisocitrate lyase: prpB (ACM0P2_15350).
6) Succinate <=> Fumarate. Quinone + Succinate <=> Hydroquinone + Fumarate (R02164, EC 1.3.5.1). Catalysed by succinate dehydrogenase flavoprotein subunit: sdhA (ACM0P2_10045); succinate dehydrogenase membrane anchor subunit: sdhD (ACM0P2_10040).
7) Fumarate <=> (S)-Malate. Reaction R01082.
8) (S)-Malate <=> Oxaloacetate. (S)-Malate + NAD+ <=> Oxaloacetate + NADH + H+ (R00342, EC 1.1.1.37). Catalysed by malate dehydrogenase: mdh (ACM0P2_16850).

[Shikimate pathway, phosphoenolpyruvate + erythrose-4P => chorismate (module M00022, complete in this genome)]
1) Phosphoenolpyruvate + D-Erythrose 4-phosphate <=> 2-Dehydro-3-deoxy-D-arabino-heptonate 7-phosphate. Reaction R01826.
2) 2-Dehydro-3-deoxy-D-arabino-heptonate 7-phosphate <=> 3-Dehydroquinate. 2-Dehydro-3-deoxy-D-arabino-heptonate 7-phosphate <=> 3-Dehydroquinate + Orthophosphate (R03083, EC 4.2.3.4). Catalysed by 3-dehydroquinate synthase: aroB (ACM0P2_01920).
3) 3-Dehydroquinate <=> 3-Dehydroshikimate. 3-Dehydroquinate <=> 3-Dehydroshikimate + H2O (R03084, EC 4.2.1.10). Catalysed by 3-dehydroquinate dehydratase II: aroQ (ACM0P2_19115).
4) 3-Dehydroshikimate <=> Shikimate. Reaction R02413.
5) Shikimate <=> Shikimate 3-phosphate. ATP + Shikimate <=> ADP + Shikimate 3-phosphate (R02412, EC 2.7.1.71). Catalysed by shikimate kinase: aroK (ACM0P2_01925).
6) Shikimate 3-phosphate <=> 5-O-(1-Carboxyvinyl)-3-phosphoshikimate. Phosphoenolpyruvate + Shikimate 3-phosphate <=> Orthophosphate + 5-O-(1-Carboxyvinyl)-3-phosphoshikimate (R03460, EC 2.5.1.19). Catalysed by 3-phosphoshikimate 1-carboxyvinyltransferase: aroA (ACM0P2_10915).
7) 5-O-(1-Carboxyvinyl)-3-phosphoshikimate <=> Chorismate. 5-O-(1-Carboxyvinyl)-3-phosphoshikimate <=> Chorismate + Orthophosphate (R01714, EC 4.2.3.5). Catalysed by chorismate synthase: aroC (ACM0P2_05915).

[Pentose phosphate pathway, oxidative phase, glucose-6P => ribulose-5P (module M00006, complete in this genome)]
1) beta-D-Glucose 6-phosphate <=> D-Glucono-1,5-lactone 6-phosphate. beta-D-Glucose 6-phosphate + NADP+ <=> D-Glucono-1,5-lactone 6-phosphate + NADPH + H+ (R02736, EC 1.1.1.363, 1.1.1.49). Catalysed by glucose-6-phosphate 1-dehydrogenase: zwf (ACM0P2_12100). Alternatively: beta-D-Glucose 6-phosphate + NAD+ <=> D-Glucono-1,5-lactone 6-phosphate + NADH + H+ (R10907, EC 1.1.1.363). Catalysed by glucose-6-phosphate 1-dehydrogenase: zwf.
2) D-Glucono-1,5-lactone 6-phosphate <=> 6-Phospho-D-gluconate. D-Glucono-1,5-lactone 6-phosphate + H2O <=> 6-Phospho-D-gluconate (R02035, EC 3.1.1.31). Catalysed by 6-phosphogluconolactonase: pgl (ACM0P2_12095).
3) 6-Phospho-D-gluconate <=> D-Ribulose 5-phosphate. 6-Phospho-D-gluconate + NADP+ <=> D-Ribulose 5-phosphate + CO2 + NADPH + H+ (R01528, EC 1.1.1.44). Catalysed by 6-phosphogluconate dehydrogenase: gndA (ACM0P2_12050). Alternatively: 6-Phospho-D-gluconate + NAD+ <=> D-Ribulose 5-phosphate + CO2 + NADH + H+ (R10221, EC 1.1.1.343). Catalysed by 6-phosphogluconate dehydrogenase: gndA.

[Pyridoxal phosphate biosynthesis, erythrose-4P => pyridoxal-P (module M00124, complete in this genome)]
1) D-Erythrose 4-phosphate <=> 4-Phospho-D-erythronate. D-Erythrose 4-phosphate + NAD+ + H2O <=> 4-Phospho-D-erythronate + NADH + H+ (R01825, EC 1.2.1.72). Catalysed by D-erythrose 4-phosphate dehydrogenase: epd (ACM0P2_04105).
2) 4-Phospho-D-erythronate <=> 2-Oxo-3-hydroxy-4-phosphobutanoate. Reaction R04210.
3) 2-Oxo-3-hydroxy-4-phosphobutanoate <=> O-Phospho-4-hydroxy-L-threonine. O-Phospho-4-hydroxy-L-threonine + 2-Oxoglutarate <=> 2-Oxo-3-hydroxy-4-phosphobutanoate + L-Glutamate (R05085, EC 2.6.1.52). Catalysed by phosphoserine aminotransferase: serC (ACM0P2_10920).
4) O-Phospho-4-hydroxy-L-threonine <=> 2-Amino-3-oxo-4-phosphonooxybutyrate. O-Phospho-4-hydroxy-L-threonine + NAD+ <=> 2-Amino-3-oxo-4-phosphonooxybutyrate + NADH + H+ (R05681, EC 1.1.1.262). Catalysed by 4-hydroxythreonine-4-phosphate dehydrogenase: pdxA (ACM0P2_03360).
5) 2-Amino-3-oxo-4-phosphonooxybutyrate <=> 3-Amino-2-oxopropyl phosphate. 2-Amino-3-oxo-4-phosphonooxybutyrate <=> 3-Amino-2-oxopropyl phosphate + CO2 (R07406, EC 1.1.1.262). Catalysed by 4-hydroxythreonine-4-phosphate dehydrogenase: pdxA.
6) 3-Amino-2-oxopropyl phosphate <=> Pyridoxine phosphate. 3-Amino-2-oxopropyl phosphate + 1-Deoxy-D-xylulose 5-phosphate <=> Pyridoxine phosphate + Orthophosphate + 2 H2O (R05838, EC 2.6.99.2). Catalysed by pyridoxine 5-phosphate synthase: pdxJ (ACM0P2_03405).
7) Pyridoxine phosphate <=> Pyridoxal phosphate. Reaction R00278.
